One subsystem of KBase model GCF_000204135.1, a genome-scale metabolic model of Chlamydia pecorum E58: 18 reactions and 8 genes.
The model file names no subsystems; reactions are grouped by the subsystem or pathway that their identifiers have in BiGG, VMH, KEGG or MetaCyc, so a group may be only a fragment of its pathway.

1. phosphoenolpyruvate:D-arabinose-5-phosphate C-(1-carboxyvinyl)transferase (phosphate-hydrolysing, 2-carboxy-2-oxoethyl-forming), EC 2.5.1.55, 4.1.2.16
   H2O + Phosphoenolpyruvate + D-Arabinose5-phosphate → Phosphate + 3-Deoxy-D-manno-octulosonate8-phosphate  (cytosol)
   Genes: G5S_RS01445

2. 3-Deoxy-D-manno-octulosonate-8-phosphate 8-phosphohydrolase, EC 3.1.3.45
   H2O + 3-Deoxy-D-manno-octulosonate8-phosphate → Phosphate + KDO  (cytosol)

3. CTP:3-deoxy-D-manno-octulosonate cytidylyltransferase, EC 2.7.7.38
   CTP + KDO → PPi + H+ + CMP-KDO  (cytosol)
   Genes: G5S_RS04000

4. CMP-3-deoxy-D-manno-oct-2-ulosonate:(KDO)-lipid IVA 3-deoxy-D-manno-oct-2-ulosonate transferase, EC 2.4.99.13
   CMP-KDO + KDO-lipid IV(A) → CMP + H+ + kdo2-lipid iva  (cytosol)

5. Endotoxin Synthesis (lauroyl transferase), EC 2.3.1.-, 2.3.1.241
   kdo2-lipid iva + Dodecanoyl-ACP → Lauroyl-KDO2-lipid IV(A) + ACP  (cytosol)
   Genes: G5S_RS04565

6. Endotoxin Synthesis (myristoyl transferase), EC 2.3.1.-
   Lauroyl-KDO2-lipid IV(A) + Myristoyl-ACP → kdo2-lipid a + ACP  (cytosol)

7. CMP-3-deoxy-D-manno-oct-2-ulosonate:lipid IVA 3-deoxy-D-manno-oct-2-ulosonate transferase, EC 2.4.99.12
   CMP-KDO + Lipid IV(A) → CMP + H+ + KDO-lipid IV(A)  (cytosol)

8. (R)-3-Hydroxytetradecanoly-[acyl-carrier-protein]:UDP-N-acetyl-glucosamine 3-O-(3-hydroxytetradecanoyl)transferase, EC 2.3.1.129
   UDP-N-acetylglucosamine + H+ + HMA → UDP-3-O-(beta-hydroxymyristoyl)-N-acetylglucosamine + ACP  (cytosol)
   Genes: G5S_RS01810

9. UDP-3-O-[(3R)-3-hydroxymyristoyl]-N-acetylglucosamine amidohydrolase, EC 3.5.1.108
   H2O + UDP-3-O-(beta-hydroxymyristoyl)-N-acetylglucosamine ⇌ Acetate + UDP-3-O-(beta-hydroxymyristoyl)-D-glucosamine  (cytosol)
   Genes: G5S_RS01800

10. (3R)-3-hydroxymyristoyl-[acyl-carrier protein]:UDP-3-O-[(3R)-3-hydroxymyristoyl]-alpha-D-glucosamine N-acetyltransferase, EC 2.3.1.191
   UDP-3-O-(beta-hydroxymyristoyl)-D-glucosamine + HMA → UDP-2,3-bis(3-hydroxytetradecanoyl)glucosamine + ACP  (cytosol)
   Genes: G5S_RS03680

11. UDP-2,3-bis(3-hydroxytetradecanoyl)glucosamine:2,3-bis-(3-hydroxytetradecanoyl)-alpha-D-glucosaminyl-1-phosphate 2,3-bis(3-hydroxytetradecanoyl)-glucosaminyltransferase, EC 2.4.1.182
   UDP-2,3-bis(3-hydroxytetradecanoyl)glucosamine + Lipid X ⇌ UDP + Lipid A disaccharide  (cytosol)
   Genes: G5S_RS00310

12. ATP:2,3,2',3'-tetrakis(3-hydroxytetradecanoyl)-D-glucosaminyl-beta-D-1,6-glucosaminyl-alpha-phosphate 4-O'-phosphotransferase, EC 2.7.1.130
   ATP + Lipid A disaccharide ⇌ ADP + H+ + Lipid IV(A)  (cytosol)
   Genes: G5S_RS02440

13. UDP-2,3-bis[(3R)-3-hydroxymyristoyl]-alpha-D-glucosamine 2,3-bis[(3R)-3-hydroxymyristoyl]-beta-D-glucosaminyl 1-phosphate phosphohydrolase, EC 3.6.1.54
   H2O + UDP-2,3-bis(3-hydroxytetradecanoyl)glucosamine → 2 H+ + UMP + Lipid X  (cytosol)

14. D-glycero-beta-D-manno-heptose-7-phosphate aldose-ketose-isomerase, EC 5.3.1.28
   Sedoheptulose7-phosphate → D-Glycero-D-manno-heptose7-phosphate  (cytosol)

15. ATP:D-glycero-beta-D-manno-heptose 7-phosphate 1-phosphotransferase, EC 2.7.1.167
   ATP + D-Glycero-D-manno-heptose7-phosphate → ADP + H+ + D-Glycero-D-manno-heptose1-7-bisphosphate  (cytosol)

16. D-glycero-beta-D-manno-heptose 1,7-bisphosphate 7-phosphohydrolase, EC 3.1.3.82
   H2O + D-Glycero-D-manno-heptose1-7-bisphosphate → Phosphate + D-Glycero-D-manno-heptose1-phosphate  (cytosol)

17. ATP:D-glycero-beta-D-manno-heptose 1-phosphate adenylyltransferase, EC 2.7.7.70
   ATP + D-Glycero-D-manno-heptose1-phosphate → PPi + ADP-D-glycero-D-manno-heptose  (cytosol)

18. ADP-D-glycero-D-manno-heptose 6-epimerase, EC 5.1.3.20
   ADP-D-glycero-D-manno-heptose → ADP-L-glycero-D-manno-heptose  (cytosol)

Genes: G5S_RS02440, G5S_RS01445, G5S_RS00310, G5S_RS03680, G5S_RS01800, G5S_RS04000, G5S_RS04565, G5S_RS01810

Subsystem: Lipopolysaccharide biosynthesis